Selaginella_moellendorffii_SEED_model (dengxiao01/model_contorl): monolignol glucosides biosynthesis
Organism: Selaginella moellendorffii
3 reactions and 1 gene.
The model file names no subsystems; reactions are grouped by the subsystem or pathway that their identifiers have in BiGG, VMH, KEGG or MetaCyc, so a group may be only a fragment of its pathway.

reaction | equation | compartment | EC | gene rule | PMID
RXN-91 | UDP-glucose + Ferulaldehyde ⇌ UDP + 2-methoxy-4-[(1E)-3-oxoprop-1-en-1-yl]phenyl beta-D-glucopyranoside | cytosol_0 | 2.4.1.- | 157053 | -
RXN-92 | UDP-glucose + Sinapaldehyde ⇌ UDP + (E)-sinapaldehyde glucopyranoside | cytosol_0 | 2.4.1.- | 157053 | -
RXN-95 | UDP-glucose + Dihydroconiferyl alcohol ⇌ UDP + dihydroconiferyl alcohol glucoside | cytosol_0 | 2.4.1.- | 157053 | -